Gut microbiome atlas model msp_0649, a genome-scale metabolic model of Acidaminococcus sp. Marseille-P4266 (metagenomic species pangenome msp_0649): subsystems with one or two reactions
The model file names no subsystems; reactions are grouped by the subsystem or pathway that their identifiers have in BiGG, VMH, KEGG or MetaCyc, so a group may be only a fragment of its pathway.

(aminomethyl)phosphonate degradation
1. Pyrophosphate phosphohydrolase, EC 3.6.1.1
   H2O + PPi → 2 Phosphate + 2 H+  (cytosol)

Carbon fixation pathways in prokaryotes
1. (3S)-Citryl-CoA oxaloacetate-lyase, EC 4.1.3.34
   Acetyl-CoA + Oxaloacetate → (3S)-Citryl-CoA  (cytosol)
2. rxn00286, EC 2.8.3.-, 2.8.3.22
   Succinyl-CoA + L-Malate ⇌ Succinate + Malyl-CoA  (cytosol)

D-Alanine metabolism
1. L-Alanine racemase, EC 5.1.1.1
   L-Alanine ⇌ D-Alanine  (cytosol)
2. D-AlanineD-Alanine ligase (ADP-forming), EC 6.3.2.4
   ATP + 2 D-Alanine → ADP + Phosphate + H+ + Ala-Ala  (cytosol)

Synthesis and degradation of ketone bodies
1. (S)-3-Hydroxy-3-methylglutaryl-CoA acetoacetate-lyase, EC 4.1.3.4
   HMG-CoA ⇌ Acetyl-CoA + Acetoacetate  (cytosol)
2. Succinyl-CoA:3-oxo-acid CoA-transferase, EC 2.8.3.5
   Succinyl-CoA + Acetoacetate ⇌ Succinate + Acetoacetyl-CoA  (cytosol)

superpathway of chorismate metabolism
1. GTP 7,8-8,9-dihydrolase, EC 3.5.4.16
   H2O + GTP → Formate + H+ + 7,8-Dihydroneopterin 3'-triphosphate  (cytosol)

S-methyl-5-thio-alpha-D-ribose 1-phosphate degradation II
1. O-Acetyl-L-homoserine acetate-lyase (adding methanethiol), EC 2.5.1.49, 4.2.99.10
   MTTL + O-Acetyl-L-homoserine → Acetate + L-Methionine + H+  (cytosol)

beta-alanine biosynthesis II
1. Propanoate:CoA ligase (AMP-forming), EC 6.2.1.17, 6.2.1.1
   ATP + CoA + H+ + Propionate → PPi + AMP + Propionyl-CoA  (cytosol)

Fatty acid elongation
1. Acetyl-CoA:acetyl-CoA C-acetyltransferase, EC 2.3.1.9, 2.3.1.16
   CoA + 3-Oxohexanoyl-CoA → Acetyl-CoA + Butyryl-CoA  (cytosol)

Inositol phosphate metabolism
1. myo-Inositol 1-phosphate phosphahydrolase, EC 3.1.3.25
   H2O + Inositol 1-phosphate → Phosphate + H+ + L-Inositol  (cytosol)
2. myo-Inositol 4-phosphate phosphahydrolase, EC 3.1.3.25
   H2O + Inositol 4-phosphate → Phosphate + H+ + L-Inositol  (cytosol)

superpathway of (Kdo)2-lipid A biosynthesis
1. D-Arabinose-5-phosphate ketol-isomerase, EC 5.3.1.13
   D-Arabinose5-phosphate ⇌ D-Ribulose5-phosphate  (cytosol)

4-hydroxyphenylacetate degradation
1. 4-hydroxy-2-oxo-heptandioate succinate semialdehyde-lyase, EC 4.1.2.-
   4-Hydroxy-2-ketopimelate ⇌ Pyruvate + 4-Oxobutanoate  (cytosol)
2. 5-Oxopent-3-ene-1,2,5-tricarboxylate carboxy-lyase, EC 4.1.1.68
   H+ + 5-Carboxy-2-oxohept-3-enedioate → CO2 + 2-Oxohept-3-enedioate  (cytosol)

L-idonate degradation
1. D-Gluconate:NAD+ 5-oxidoreductase, EC 1.1.1.69
   NADH + H+ + 5-Dehydrogluconate → NAD + GLCN  (cytosol)
2. D-Gluconate:NADP+ 5-oxidoreductase, EC 1.1.1.69
   NADPH + H+ + 5-Dehydrogluconate → NADP + GLCN  (cytosol)

sedoheptulose bisphosphate bypass
1. ATP:Sedoheptulose 7-phosphate 1-phosphotransferase, EC 2.7.1.11
   ATP + Sedoheptulose7-phosphate → ADP + Sedoheptulose 1,7-bisphosphate  (cytosol)

L-lysine biosynthesis I
1. L-Aspartate-4-semialdehyde hydro-lyase (adding pyruvate and, EC 4.2.1.52
   Pyruvate + L-Aspartate4-semialdehyde → 2 H2O + H+ + Dihydrodipicolinate  (cytosol)

Phosphonate and phosphinate metabolism
1. CTP:choline-phosphate cytidylyltransferase, EC 2.7.7.15
   CTP + H+ + 2-Trimethylaminoethylphosphonate ⇌ PPi + CMP-2-trimethylaminoethylphosphonate  (cytosol)
2. acetyl-CoA:demethylphosphinothricin N-acetyltransferase, EC 2.3.1.-, 2.3.1.183
   Acetyl-CoA + Demethylphosphinothricin ⇌ CoA + N-Adpt  (cytosol)

glycocholate metabolism (bacteria)
1. 3alpha,7alpha,12alpha-Trihydroxy-5beta-cholanate:NAD+, EC 1.1.1.159
   NADH + H+ + 3alpha,12alpha-Dihydroxy-7-oxo-5beta-cholanate → NAD + Cholate  (cytosol)

Tropane, piperidine and pyridine alkaloid biosynthesis
1. pseudotropine:NADP+ 3-oxidoreductase, EC 1.1.1.206, 1.1.1.236
   NADPH + H+ + Tropinone → NADP + Tropine  (cytosol)

Phenylpropanoid biosynthesis
1. phenylacrylic acid decarboxylase, EC 4.1.1.-
   H+ + 4-Coumarate → CO2 + 4-Vinylphenol  (cytosol)
2. rxn02415, EC 4.1.1.-
   H+ + Caffeate → CO2 + 3,4-Dihydroxystyrene  (cytosol)

methylglyoxal degradation VI
1. (R)-Propane-1,2-diol:NAD+ oxidoreductase, EC 1.1.1.77
   NADH + H+ + D-Lactaldehyde → NAD + (R)-1,2-Propanediol  (cytosol)

superpathway of seleno-compound metabolism
1. O3-Acetyl-L-serine acetate-lyase (adding hydrogen sulfide), EC 2.5.1.47
   O-Acetyl-L-serine + Selenide ⇌ Acetate + H+ + Selenocysteine  (cytosol)

Caprolactam degradation
1. epsilon-Caprolactone lactonohydrolase, EC 3.1.1.17
   H2O + 2-Oxepanone → H+ + 6-Hydroxyhexanoate  (cytosol)

arachidonate metabolites biosynthesis
1. (5-Glutamyl)-peptide:amino-acid 5-glutamyltransferase, EC 2.3.2.2
   H2O + Leukotriene C4 ⇌ L-Glutamate + LTD4  (cytosol)

D-Arginine and D-ornithine metabolism
1. D-threo-2,4-diaminopentanoate:NADP+ oxidoreductase(phosphorylating), EC 1.2.1.12, 1.4.1.12
   H2O + NADP + 2,4-Diaminopentanoate ⇌ NADPH + NH3 + H+ + 2-Amino-4-oxopentanoate  (cytosol)

lactose degradation II
1. 3-Ketolactose galactohydrolase, EC 3.2.1.23
   H2O + 3-Ketolactose → beta-D-Glucose + 3-Keto-beta-D-galactose  (cytosol)

Styrene degradation
1. rxn03799, EC 2.8.3.12
   Acetyl-CoA + Acrylate ⇌ Acetate + Acrylyl-CoA  (cytosol)
2. phenylacetonitrile aminohydrolase, EC 3.5.5.1
   NH3 + PACT → 2 H2O + H+ + Benzyl cyanide  (cytosol)

poly(ribitol phosphate) wall teichoic acid biosynthesis I (B. subtilis)
1. UDP-N-acetyl-D-mannosamine:N-acetyl-beta-D-, EC 2.4.1.187
   UDP-N-acetyl-D-mannosamine + Undecaprenyl diphospho N-acetyl-glucosamine ⇌ UDP + N-Acetyl-beta-D-mannosaminyl-1,4-N-acetyl-D- glucosaminyldiphosphoundecaprenol  (cytosol)

acetyl-CoA fermentation to butanoate II
1. (S)-3-Hydroxybutanoyl-CoA:NADP+ oxidoreductase, EC 1.1.1.157
   NADPH + H+ + Acetoacetyl-CoA → NADP + 3-Hydroxybutanoyl-CoA  (cytosol)

Butirosin and neomycin biosynthesis
1. FMNH2:NAD+ oxidoreductase, EC 1.5.1.29
   NADH + FMN + H+ → NAD + FMNH2  (cytosol)
2. FMNH2:NADP+ oxidoreductase, EC 1.5.1.29
   NADPH + FMN + H+ → NADP + FMNH2  (cytosol)

Limonene and pinene degradation
1. Aldehyde:NAD+ oxidoreductase, EC 1.2.1.3
   H2O + NAD + Perillaldehyde → NADH + 2 H+ + Perillic acid  (cytosol)
2. 4-isopropenyl-7-methyloxepan-2-one lactonohydrolase, EC 3.1.1.83
   H2O + (4S,7R)-4-Isopropenyl-7-methyl-2-oxo-oxepanone → (3S)-6-Hydroxy-3-isopropenyl-heptanoate  (cytosol)

Biosynthesis of ansamycins
1. sedoheptulose-7-phosphate:D-glyceraldehyde-3-phosphate, EC 2.2.1.1
   ribose-5-phosphate + Aminofructose 6-phosphate → Sedoheptulose7-phosphate + Iminoerythrose 4-phosphate  (cytosol)

Biosynthesis of vancomycin group antibiotics
1. rxn04482
   FMN + (S)-4-Hydroxymandelate → FMNH2 + 4-Hydroxybenzoylformate  (cytosol)

Naphthalene degradation
1. alcohol:NAD+ oxidoreductase, EC 1.1.1.1
   NADH + H+ + 1-Naphthaldehyde → NAD + 1-Naphthalenemethanol  (cytosol)
2. alcohol:NAD+ oxidoreductase, EC 1.1.1.1
   NADH + H+ + 2-Naphthaldehyde → NAD + (2-Naphthyl)methanol  (cytosol)

Metabolism of xenobiotics by cytochrome P450
1. 1,2-Dihydronaphthalene-1,2-diol dehydrogenase, EC 1.3.1.20
   NADP + 1,2-Dihydronaphthalene-1,2-diol → NADPH + H+ + 1,2-Naphthalenediol  (cytosol)

glycine betaine biosynthesis IV (from glycine)
1. S-adenosyl-L-methionine:sarcosine N-methyltransferase, EC 2.1.1.156, 2.1.1.157
   S-Adenosyl-L-methionine + Sarcosine → S-Adenosyl-homocysteine + H+ + Dimethylglycine  (cytosol)
2. S-adenosyl-L-methionine:N,N-dimethylglycine N-methyltransferase, EC 2.1.1.157
   S-Adenosyl-homocysteine + H+ + BET → S-Adenosyl-L-methionine + Dimethylglycine  (cytosol)

oxalate degradation II
1. formyl-CoA:oxalate CoA-transferase, EC 2.8.3.16
   Oxalate + Formyl-CoA ⇌ Formate + Oxalyl-CoA  (cytosol)

long-chain fatty acid activation
1. fatty-acid--CoA ligase (tetradecanoate), EC 6.2.1.3
   ATP + CoA + H+ + Myristic acid → PPi + AMP + Myristoyl-CoA  (cytosol)

N-Glycan biosynthesis
1. GDPmannose:dolichyl-phosphate O-beta-D-mannosyltransferase, EC 2.4.1.83
   GDP-mannose + Dolichyl phosphate ⇌ GDP + Dolichyl phosphate D-mannose  (cytosol)

Penicillin and cephalosporin biosynthesis
1. Penicillin hydrolase, EC 3.5.2.6
   H2O + Penam → H+ + Penicilloic acid  (cytosol)

UREA CYCLE
1. rxn07456, EC 6.3.5.5
   2 ATP + NH3 + H2CO3 → 2 ADP + Phosphate + H+ + Carbamoylphosphate  (cytosol)

vancomycin resistance I
1. D-Ala-D-Ala dipeptidase, EC 3.4.13.22, 3.4.17.14
   H2O + Ala-Ala ⇌ 2 D-Alanine  (cytosol)

Biosynthesis of unsaturated fatty acids
1. rxn07573, EC 1.1.1.-
   NADPH + H+ + 3-Oxostearoyl-CoA → NADP + 3-Hydroxystearoyl-CoA  (cytosol)
2. rxn07575, EC 1.3.1.38
   NADPH + H+ + (2E)-Octadecenoyl-CoA → NADP + strcoa  (cytosol)

Geraniol degradation
1. 3-hydroxy-3-(4-methylpent-3-en-1-yl)glutaryl-CoA acetate-lyase, EC 4.1.99.-, 4.1.3.26
   3-Hydroxy-3-(4-methylpent-3-en-1-yl)glutaryl-CoA ⇌ Acetate + 7-Methyl-3-oxo-6-octenoyl-CoA  (cytosol)

enterobacterial common antigen biosynthesis
1. UDP-N-acetylglucosamine:undecaprenylphosphate N-acetylglucosamine -1-phosphate transferase, EC 2.7.8.33
   UDP-N-acetylglucosamine + Undecaprenylphosphate ⇌ UMP + Undecaprenyl diphospho N-acetyl-glucosamine  (cytosol)

superpathway of fatty acid biosynthesis II (plant)
1. enoyl-[acyl-carrier-protein] reductase (NADH) (n-C16:0), EC 1.3.1.9
   NADH + H+ + (2E)-Hexadecenoyl-[acp] → NAD + Palmitoyl-ACP  (cytosol)

superpathway of branched chain amino acid biosynthesis
1. ketol-acid reductoisomerase (2-Acetolactate), EC 1.1.1.86
   NADPH + H+ + 2-Aceto-2-hydroxybutanoate → NADP + 2,3-Dihydroxy-3-methylvalerate  (cytosol)

superpathway of phospholipid biosynthesis I (bacteria)
1. stearoyl-glycerol-3-phosphate O-acyltransferase, EC 2.3.1.15
   Glycerol-3-phosphate + strcoa → CoA + 1-octadecanoyl-sn-glycerol 3-phosphate  (cytosol)

Flavone and flavonol biosynthesis
1. beta-D-glucuronoside glucuronosohydrolase, EC 3.2.1.31
   H2O + Luteolin 7-O-[beta-D-glucuronosyl-(1->2)-beta-D-glucuronide]-4'-O-beta-D- glucuronide → Glucuronate + Luteolin 7-O-beta-D-diglucuronide  (cytosol)

Drug metabolism - cytochrome P450
1. Monoethylglycinexylidide amidohydrolase, EC 3.1.1.1
   H2O + Monoethylglycinexylidide ⇌ H+ + 2,6-DMA + N-Ethylglycine  (cytosol)

sulfide oxidation III (persulfide dioxygenase)
1. S-sulfanylglutathione:oxygen oxidoreductase, EC 1.13.11.18
   H2O + O2 + S-Sulfanylglutathione → GSH + Sulfite  (cytosol)

ketogluconate metabolism
1. 2-dehydro-L-idonate:NADP+ 5-oxidoreductase, EC 1.1.1.274
   NADP + L-Sorbosonate ⇌ NADPH + H+ + 2,5-diketo-D-gluconate  (cytosol)

Polyketide sugar unit biosynthesis
1. dTDP-4-oxo-2,6-dideoxy-D-glucose:NADP+ 3-oxidoreductase, EC 1.1.1.-
   NADPH + H+ + dTDP-3,4-dioxo-2,6-dideoxy-D-glucose ⇌ NADP + dTDP-4-oxo-2,6-dideoxy-D-glucose  (cytosol)

ATP biosynthesis
1. ATP synthase (four protons for one ATP) (periplasm), EC 3.6.3.14, 7.1.2.2
   ADP [cytosol] + Phosphate [cytosol] + 4 H+ [extracellularC] → H2O [cytosol] + ATP [cytosol] + 3 H+ [cytosol]

L-leucine degradation I
1. 4-Methyl-2-oxopentanoate:NAD+ oxidoreductase, EC 1.2.1.25
   ADP + Phosphate + Isovaleryl-CoA → ATP + CoA + Isovaleric acid  (cytosol)